Folate biosynthesis in Olsenella uli DSM 7084
Subsystem of . (ModelSEED/MicrobiomeNotebooks), a genome-scale metabolic model of Olsenella uli DSM 7084. It holds 14 reactions and 6 genes.
The model file names no subsystems; reactions are grouped by the subsystem or pathway that their identifiers have in BiGG, VMH, KEGG or MetaCyc, so a group may be only a fragment of its pathway.

- H2O + GTP → Formamidopyrimidine nucleoside triphosphate in the cytosol. GTP 8,9-hydrolase (EC 3.5.4.16), encoded by JJBAFO_03465.
- H2O + Formamidopyrimidine nucleoside triphosphate ⇌ Formate + H+ + 2,5-Diaminopyrimidine nucleoside triphosphate in the cytosol. formamidopyrimidine nucleoside triphosphate amidohydrolase (EC 3.5.4.16), encoded by JJBAFO_03465.
- 2,5-Diaminopyrimidine nucleoside triphosphate ⇌ 2,5-Diamino-6-(5'-triphosphoryl-3',4'-trihydroxy-2'-oxopentyl)- amino-4-oxopyrimidine in the cytosol. 2,5-Diaminopyrimidine nucleoside triphosphate mutase (EC 3.5.4.16), encoded by JJBAFO_03465 or JJBAFO_04300.
- 2,5-Diamino-6-(5'-triphosphoryl-3',4'-trihydroxy-2'-oxopentyl)- amino-4-oxopyrimidine → H2O + 7,8-Dihydroneopterin 3'-triphosphate in the cytosol. 2-Amino-4-hydroxy-6-(erythro-1,2,3-trihydroxypropyl) dihydropteridine triphosphate hydrolase (EC 3.5.4.16), encoded by JJBAFO_03465.
- H2O + 7,8-Dihydroneopterin 3'-triphosphate ⇌ H+ + Acetaldehyde + Triphosphate + 2-amino-4-oxo-3,4,5,6,7,8-hexahydropteridine-6-carboxylate in the cytosol. 7,8-dihydroneopterin 3'-triphosphate acetaldehyde-lyase (6-carboxy-5,6,7,8-tetrahydropterin and triphosphate-forming) (EC 4.1.2.50), encoded by JJBAFO_05775.
- H2O + 7,8-Dihydroneopterin 3'-triphosphate → Dihydroneopterin phosphate + PPi + 2 H+ in the cytosol. Dihydroneopterin triphosphate pyrophosphatase (EC 3.6.1.-, 3.6.1.67), no gene assigned.
- H2O + Dihydroneopterin phosphate → Phosphate + Dihydroneopterin in the cytosol. Dihydroneopterin monophosphate dephosphorylase (EC 3.6.1.-), no gene assigned.
- Dihydroneopterin → Glycolaldehyde + 6-hydroxymethyl dihydropterin in the cytosol. 2-amino-4-hydroxy-6-(D-erythro-1,2,3-trihydroxypropyl)-7,8-dihydropteridine glycolaldehyde-lyase (EC 4.1.2.25), no gene assigned.
- ABEE + 6-hydroxymethyl dihydropterin ⇌ H2O + Dihydropteroate in the cytosol. 2-amino-4-hydroxy-6-hydroxymethyl-7,8-dihydropteridine:4-aminobenzoate 2-amino-4-hydroxydihydropteridine-6-methenyltransferase (EC 2.5.1.15), encoded by JJBAFO_03460.
- ATP + L-Glutamate + Dihydropteroate → ADP + Phosphate + H+ + Dihydrofolate in the cytosol. 7,8-dihydropteroate:L-glutamate ligase (ADP-forming) (EC 6.3.2.12, 6.3.2.17), encoded by JJBAFO_09075 and JJBAFO_09075.
- L-Glutamine + Chorismate → L-Glutamate + ADC in the cytosol. chorismate:L-glutamine aminotransferase (EC 2.6.1.85), no gene assigned.
- ATP + L-Glutamate + Tetrahydrofolate → ADP + Phosphate + H+ + THF-L-glutamate in the cytosol. Tetrahydrofolate:L-glutamate gamma-ligase (ADP-forming) (EC 6.3.2.17), encoded by JJBAFO_09075.
- ADC → Pyruvate + H+ + ABEE in the cytosol. 4-amino-4-deoxychorismate pyruvate-lyase (EC 4.1.3.38), encoded by JJBAFO_07370.
- ABEE + 2-Amino-4-hydroxy-6-hydroxymethyl-7-8-dihydropteridinediphosphate → PPi + H+ + Dihydropteroate in the cytosol. 2-amino-4-hydroxy-6-hydroxymethyl-7,8-dihydropteridine-diphosphate:4-aminobenzoate 2-amino-4-hydroxydihydropteridine-6-methenyltransferase (EC 2.5.1.15), encoded by JJBAFO_03460.

Genes: JJBAFO_03460, JJBAFO_03465, JJBAFO_04300, JJBAFO_07370, JJBAFO_09075, JJBAFO_05775